A KEGG organism pathway
Organism: Corynebacterium sp. sy039 (Prokaryotes > Bacteria > Actinomycetota > Corynebacterium)
Genes are placed on KEGG's reference pathway by orthology. The organism may not use every step.

## Reactions
D-Glucose 1-phosphate => dTDP-glucose. dTTP + D-Glucose 1-phosphate <=> Diphosphate + dTDP-glucose (R02328, EC 2.7.7.24). Catalysed by glucose-1-phosphate thymidylyltransferase: rfbA (FQV43_09100).
dTDP-glucose => dTDP-4-oxo-6-deoxy-D-glucose. dTDP-glucose <=> dTDP-4-oxo-6-deoxy-D-glucose + H2O (R06513, EC 4.2.1.46). Catalysed by dTDP-glucose 4,6-dehydratase: rfbB (FQV43_09090).

Name of this pathway: Acarbose and validamycin biosynthesis - Corynebacterium sp. sy039
KEGG pathway cory00525
Class: Metabolism > Biosynthesis of other secondary metabolites
